Cardiolipin Biosynthesis CL(i-12:0/14:0/17:0/i-24:0) (SMP0230981)

Organism: Homo sapiens
Category: Metabolite Pathway / Metabolic

Reactions among these elements
1. Dihydroxyacetone phosphate + NADH => Glycerol 3-phosphate + NAD; catalysed by Glycerol-3-phosphate dehydrogenase [NAD(+)], cytoplasmic (GPD1)
2. Isododecanoyl-CoA + Glycerol 3-phosphate => Coenzyme A + LysoPA(i-12:0/0:0); catalysed by Glycerol-3-phosphate acyltransferase (GPAM)

Proteins
Glycerol-3-phosphate dehydrogenase [NAD(+)], cytoplasmic (GPD1, P21695); 1-Acyl-sn-glycerol-3-phosphate acyltransferase epsilon (AGPAT5, Q9NUQ2); Phosphatidate cytidylyltransferase 2 (CDS2, O95674); CDP-diacylglycerol--glycerol-3-phosphate 3-phosphatidyltransferase, mitochondrial (PGS1, Q32NB8); Phosphatidylglycerophosphatase and protein-tyrosine phosphatase 1 (PTPMT1, Q8WUK0); Cardiolipin synthase (CRLS1, Q9UJA2); Glycerol-3-phosphate acyltransferase

Genes in the diagram
GPAM

Metabolites
Coenzyme A; Cytidine monophosphate; Cytidine triphosphate; Dihydroxyacetone phosphate; Glycerol 3-phosphate; Hydrogen Ion; Isododecanoyl-CoA; LysoPA(i-12:0/0:0); NAD; NADH; PG(16:0/16:0); Phosphate; Pyrophosphate; Tetradecanoyl-CoA ; Water

Summary
Cardiolipin (CL) is an important component of the inner mitochondrial membrane where it constitutes about 20% of the total lipid composition. It is essential for the optimal function of numerous enzymes that are involved in mitochondrial energy metabolism (Wikipedia). Cardiolipin biosynthesis occurs mainly in the mitochondria, but there also exists an alternative synthesis route for CDP-diacylglycerol that takes place in the endoplasmic reticulum. This second route may supplement this pathway. All membrane-localized enzymes are coloured dark green in the image. First, dihydroxyacetone phosphate (or glycerone phosphate) from glycolysis is used by the cytosolic enzyme glycerol-3-phosphate dehydrogenase [NAD(+)] to synthesize sn-glycerol 3-phosphate. Second, the mitochondrial outer membrane enzyme glycerol-3-phosphate acyltransferase esterifies an acyl-group to the sn-1 position of sn-glycerol 3-phosphate to form 1-acyl-sn-glycerol 3-phosphate (lysophosphatidic acid or LPA). Third, the enzyme 1-acyl-sn-glycerol-3-phosphate acyltransferase converts LPA into phosphatidic acid (PA or 1,2-diacyl-sn-glycerol 3-phosphate) by esterifying an acyl-group to the sn-2 position of the glycerol backbone. PA is then transferred to the inner mitochondrial membrane to continue cardiolipin synthesis. Fourth, magnesium-dependent phosphatidate cytidylyltransferase catalyzes the conversion of PA into CDP-diacylglycerol. Fifth, CDP-diacylglycerol--glycerol-3-phosphate 3-phosphatidyltransferase synthesizes phosphatidylglycerophosphate (PGP). Sixth, phosphatidylglycerophosphatase and protein-tyrosine phosphatase dephosphorylates PGP to form phosphatidylglycerol (PG). Last, cardiolipin synthase catalyzes the synthesis of cardiolipin by transferring a phosphatidyl group from a second CDP-diacylglycerol to PG. It requires a divalent metal cation cofactor.

References
PMID 16678169, PMID 21173190, PMID 22409430, PMID 16460752, PMID 24549054, PMID 7772607, PMID 14702039, PMID 17974005